Valine, leucine and isoleucine degradation in Chlamydomonas reinhardtii
Subsystem of Model Exported from COBRA Toolbox (arendma/COMMIT), a genome-scale metabolic model of Chlamydomonas reinhardtii. It holds 33 reactions and 22 genes.

reaction | equation | compartment | EC | gene rule | PMID
methylglutaconyl-coa hydratase | Hydroxymethylglutaryl-CoA ⇌ 3-Methylglutaconyl-CoA + H2O | mitochondria | - | Cre02.g091850.t1.2 | -
hydroxymethylglutaryl-coa lyase | Hydroxymethylglutaryl-CoA → Acetoacetate + Acetyl-CoA + H+ | mitochondria | 4.1.3.4 | Cre12.g485550.t1.2 | -
hydroxymethylglutaryl-coa synthase | Acetoacetyl-CoA + Acetyl-CoA + H2O → CoA + Hydroxymethylglutaryl-CoA | cytosol | 2.3.3.10 | Cre16.g678850.t1.1 | -
2-oxoisovalerate dehydrogenase (acylating; 3-methyl-2-oxopentanoate), mitochondrial | (S)-3-Methyl-2-oxopentanoate + CoA + NAD+ → (S)-2-Methylbutanoyl-CoA + CO2 + NADH | mitochondria | 1.2.1, 1.2.1.25 | Cre06.g311050.t1.2 or Cre12.g539900.t1.1 or Cre04.g228350.t1.1 | -
2-methylacyl-coa dehydrogenase, trans-2-Methylbut-2-enoyl-CoA forming | (S)-2-Methylbutanoyl-CoA + FAD → trans-2-Methylbut-2-enoyl-CoA + FADH2 | mitochondria | - | Cre06.g296400.t1.2 | -
enoyl-coa hydratase, 3-Hydroxy-2-methylbutyryl-CoA forming | trans-2-Methylbut-2-enoyl-CoA + H2O → (S)-3-Hydroxy-2-methylbutyryl-CoA | mitochondria | - | Cre10.g463150.t1.1 | -
(2S,3S)-3-hydroxy-2-methylbutanoyl-CoA:NAD+ oxidoreductase | (S)-3-Hydroxy-2-methylbutyryl-CoA + NAD+ ⇌ 2-Methyl-3-acetoacetyl-CoA + H+ + NADH | mitochondria | - | Cre16.g695050.t1.2 or Cre06.g308100.t1.2 | -
Acetyl-CoA C-acyltransferase | 2-Methyl-3-acetoacetyl-CoA + CoA → Acetyl-CoA + Propanoyl-CoA | mitochondria | - | Cre17.g723650.t1.2 | -
dihydrolipoamide dehydrogenase (E3), mitochondrial | Dihydrolipoamide + NAD+ ⇌ H+ + Lipoamide + NADH | mitochondria | - | Cre18.g749847.t1.1 or Cre18.g749847.t2.1 | -
3-methyl-2-oxobutanoate dehydrogenase, 2-Methyl-1-hydroxybutyl-ThPP transforming | 2-Methyl-1-hydroxybutyl-ThPP + Lipoamide → S-(2-Methylbutanoyl)-dihydrolipoamide + Thiamine diphosphate | mitochondria | - | Cre12.g539900.t1.1 and Cre06.g311050.t1.2 | -
dihydrolipoyllysine-residue (2-methylpropanoyl)transferase, 2-Methylbutanoyl-CoA forming | S-(2-Methylbutanoyl)-dihydrolipoamide + CoA → (S)-2-Methylbutanoyl-CoA + Dihydrolipoamide | mitochondria | 2.3.1.168 | Cre04.g228350.t1.1 | -
3-methyl-2-oxobutanoate dehydrogenase | 3-Methyl-2-oxobutanoate + H+ + Thiamine diphosphate → 2-Methyl-1-hydroxypropyl-ThPP + CO2 | mitochondria | 1.2.4.4 | Cre12.g539900.t1.1 and Cre06.g311050.t1.2 | -
3-methyl-2-oxobutanoate dehydrogenase, 2-Methyl-1-hydroxypropyl-ThPP transforming | 2-Methyl-1-hydroxypropyl-ThPP + Lipoamide → S-(2-Methylpropanoyl)-dihydrolipoamide + Thiamine diphosphate | mitochondria | - | Cre12.g539900.t1.1 and Cre06.g311050.t1.2 | -
dihydrolipoyllysine-residue (2-methylpropanoyl)transferase, Isobutyryl-CoA forming | S-(2-Methylpropanoyl)-dihydrolipoamide + CoA → Dihydrolipoamide + Isobutyryl-CoA | mitochondria | 2.3.1.168 | Cre04.g228350.t1.1 | -
2-methylacyl-coa dehydrogenase, 2-Methylprop-2-enoyl-CoA forming | FAD + Isobutyryl-CoA → 2-Methylprop-2-enoyl-CoA + FADH2 | mitochondria | - | Cre06.g296400.t1.2 | -
enoyl-coa hydratase, 3-Hydroxyisobutyryl-CoA forming | 2-Methylprop-2-enoyl-CoA + H2O → (S)-3-Hydroxyisobutyryl-CoA | mitochondria | - | Cre10.g463150.t1.1 | -
3-hydroxyisobutyryl-coa hydrolase, mitochondrial | (S)-3-Hydroxyisobutyryl-CoA + H2O → (S)-3-Hydroxyisobutyrate + CoA + H+ | mitochondria | 3.1.2.4 | Cre06.g278215.t1.1 | -
3-Hydroxy-2-methylpropanoate:NAD+ oxidoreductase | (S)-3-Hydroxyisobutyrate + NAD+ ⇌ H+ + (S)-Methylmalonate semialdehyde + NADH | mitochondria | 1.1.1.31, 1.1.1.35 | Cre16.g684550.t1.1 or Cre16.g695050.t1.2 or Cre06.g308100.t1.2 or Cre14.g630859.t1.1 | -
aldehyde dehydrogenase (NAD+) | H2O + (S)-Methylmalonate semialdehyde + NAD+ → 2 H+ + Methylmalonate + NADH | mitochondria | 1.2.1.3 | Cre12.g500150.t1.1 | -
methylmalonate-semialdehyde dehydrogenase (acylating) | CoA + (S)-Methylmalonate semialdehyde + NAD+ → CO2 + NADH + Propanoyl-CoA | mitochondria | 1.2.1.27 | Cre16.g675650.t1.2 | -
3-methyl-2-oxobutanoate dehydrogenase, 3-Methyl-2-oxopentanoate transforming | (S)-3-Methyl-2-oxopentanoate + H+ + Thiamine diphosphate → 2-Methyl-1-hydroxybutyl-ThPP + CO2 | mitochondria | 1.2.4.4 | Cre12.g539900.t1.1 and Cre06.g311050.t1.2 | -
3-methyl-2-oxobutanoate dehydrogenase, 4-Methyl-2-oxopentanoate transforming | 4-Methyl-2-oxopentanoate + H+ + Thiamine diphosphate → 3-Methyl-1-hydroxybutyl-ThPP + CO2 | mitochondria | 1.2.4.4 | Cre12.g539900.t1.1 and Cre06.g311050.t1.2 | -
3-methyl-2-oxobutanoate dehydrogenase, 3-Methyl-1-hydroxybutyl-ThPP transforming | 3-Methyl-1-hydroxybutyl-ThPP + Lipoamide → S-(3-Methylbutanoyl)-dihydrolipoamide + Thiamine diphosphate | mitochondria | 1.2.4.4 | Cre12.g539900.t1.1 and Cre06.g311050.t1.2 | -
dihydrolipoyllysine-residue (2-methylpropanoyl)transferase, Isovaleryl-CoA forming | S-(3-Methylbutanoyl)-dihydrolipoamide + CoA → Dihydrolipoamide + Isovaleryl-CoA | mitochondria | 2.3.1.168 | Cre04.g228350.t1.1 | -
isovaleryl-coa dehydrogenase | FAD + Isovaleryl-CoA → 3-Methylbut-2-enoyl-CoA + FADH2 | mitochondria | - | Cre06.g296400.t1.2 | -
enoyl-coa hydratase, 3-Hydroxyisovaleryl-CoA forming | 3-Methylbut-2-enoyl-CoA + H2O ⇌ 3-Hydroxyisovaleryl-CoA | mitochondria | 4.2.1.17 | Cre10.g463150.t1.1 | -
methylcrotonoyl-coa carboxylase | 3-Methylbut-2-enoyl-CoA + ATP + Bicarbonate → 3-Methylglutaconyl-CoA + ADP + Phosphate | mitochondria | 6.4.1.4 | Cre06.g278098.t1.1 and Cre03.g181200.t1.2 | -
branched-chain-amino-acid transaminase | (S)-3-Methyl-2-oxopentanoate + L-Glutamate ⇌ 2-Oxoglutarate + L-Isoleucine | cytosol | - | Cre10.g458050.t1.2 | -
branched-chain-amino-acid transaminase, glutamate forming | 2-Oxoglutarate + L-Leucine ⇌ 4-Methyl-2-oxopentanoate + L-Glutamate | cytosol | - | Cre10.g458050.t1.2 | -
branched-chain-amino-acid transaminase, valine forming | 2-Oxoglutarate + L-Valine → 3-Methyl-2-oxobutanoate + L-Glutamate | cytosol | - | Cre10.g458050.t1.2 | -
branched-chain-amino-acid transaminase, glutamate forming, chloroplast | 2-Oxoglutarate + L-Leucine ⇌ 4-Methyl-2-oxopentanoate + L-Glutamate | chloroplast | 2.6.1.42, 2.6.1.6, 2.6.1.67 | Cre10.g458050.t1.2 or Cre02.g081400.t1.2 | -
branched-chain-amino-acid transaminase, chloroplast | (S)-3-Methyl-2-oxopentanoate + L-Glutamate ⇌ 2-Oxoglutarate + L-Isoleucine | chloroplast | 2.6.1.42 | Cre10.g458050.t1.2 or Cre02.g081400.t1.2 | -
branched-chain-amino-acid transaminase, valine forming, chloroplast | 2-Oxoglutarate + L-Valine → 3-Methyl-2-oxobutanoate + L-Glutamate | chloroplast | 2.6.1.42, 2.6.1.6 | Cre10.g458050.t1.2 or Cre02.g081400.t1.2 | -